Arginine and proline metabolism in an organism or community that the file does not name
Subsystem of GCF_022693475.1 (pascalaldo/bigg_models_data), a genome-scale metabolic model of an organism or community that the file does not name. It holds 18 reactions and 17 genes.
The model file names no subsystems; reactions are grouped by the subsystem or pathway that their identifiers have in BiGG, VMH, KEGG or MetaCyc, so a group may be only a fragment of its pathway.

1. Aminobutyraldehyde dehydrogenase (ABUTD), EC 1.2.1.-, 1.2.1.19, 1.2.1.3
   4-Aminobutanal + H2O + Nicotinamide adenine dinucleotide → 4-Aminobutanoate + 2 H+ + Nicotinamide adenine dinucleotide - reduced  (cytosol)
   Genes: CLOINNGCF_022693475_07100

2. Acetylornithine deacetylase (ACODA), EC 3.5.1.14, 3.5.1.16
   N2-Acetyl-L-ornithine + H2O → Acetate + Ornithine  (cytosol)
   Genes: CLOINNGCF_022693475_14150

3. Ornithine carbamoyltransferase (OCBT), EC 2.1.3.3
   Carbamoyl phosphate + Ornithine ⇌ L-Citrulline + H+ + Phosphate  (cytosol)
   Genes: CLOINNGCF_022693475_19505

4. Argininosuccinate synthase (ARGSS), EC 6.3.4.5
   L-Aspartate + ATP + L-Citrulline → AMP + N(omega)-(L-Arginino)succinate + H+ + Diphosphate  (cytosol)
   Genes: CLOINNGCF_022693475_19475

5. Argininosuccinate lyase (ARGSL), EC 4.3.2.1
   N(omega)-(L-Arginino)succinate ⇌ L-Arginine + Fumarate  (cytosol)
   Genes: CLOINNGCF_022693475_19480

6. Acetylornithine transaminase (ACOTA), EC 2.6.1.11
   N2-Acetyl-L-ornithine + 2-Oxoglutarate ⇌ N-Acetyl-L-glutamate 5-semialdehyde + L-Glutamate  (cytosol)
   Genes: CLOINNGCF_022693475_19500

7. N-acetyl-g-glutamyl-phosphate reductase (AGPR), EC 1.2.1.38
   N-Acetyl-L-glutamate 5-semialdehyde + Nicotinamide adenine dinucleotide phosphate + Phosphate ⇌ N-Acetyl-L-glutamyl 5-phosphate + H+ + Nicotinamide adenine dinucleotide phosphate - reduced  (cytosol)
   Genes: CLOINNGCF_022693475_19485

8. N-acetylglutamate synthase (ACGS), EC 2.3.1.1
   Acetyl-CoA + L-Glutamate → N-Acetyl-L-glutamate + Coenzyme A + H+  (cytosol)
   Genes: CLOINNGCF_022693475_19490

9. Acetylglutamate kinase (ACGK), EC 2.7.2.8
   N-Acetyl-L-glutamate + ATP → N-Acetyl-L-glutamyl 5-phosphate + ADP  (cytosol)
   Genes: CLOINNGCF_022693475_19495

10. Glutamate 5-kinase (GLU5K), EC 2.7.2.11
   ATP + L-Glutamate → ADP + L-Glutamate 5-phosphate  (cytosol)
   Genes: CLOINNGCF_022693475_08375

11. Glutamate-5-semialdehyde dehydrogenase (G5SD), EC 1.2.1.41
   L-Glutamate 5-phosphate + H+ + Nicotinamide adenine dinucleotide phosphate - reduced → L-Glutamate 5-semialdehyde + Nicotinamide adenine dinucleotide phosphate + Phosphate  (cytosol)
   Genes: CLOINNGCF_022693475_08370

12. L-glutamate 5-semialdehyde dehydratase (spontaneous) (G5SADs)
   L-Glutamate 5-semialdehyde → 1-Pyrroline-5-carboxylate + H2O + H+  (cytosol)
   Genes: none (spontaneous)

13. Pyrroline-5-carboxylate reductase (P5CR), EC 1.5.1.2
   1-Pyrroline-5-carboxylate + 2 H+ + Nicotinamide adenine dinucleotide phosphate - reduced → Nicotinamide adenine dinucleotide phosphate + L-Proline  (cytosol)
   Genes: CLOINNGCF_022693475_08415 or CLOINNGCF_022693475_20045

14. Pyrroline-5-carboxylate reductase(nadh) (P5CRx), EC 1.5.1.2, 1.5.99.8
   1-Pyrroline-5-carboxylate + 2 H+ + Nicotinamide adenine dinucleotide - reduced → Nicotinamide adenine dinucleotide + L-Proline  (cytosol)
   Genes: CLOINNGCF_022693475_08415 or CLOINNGCF_022693475_20045

15. Aminopeptidase (pro-gly) (AMPTASEPG)
   H2O + L-Prolinylglycine → Glycine + L-Proline  (cytosol)
   Genes: CLOINNGCF_022693475_07945

16. Carbamoyl-phosphate synthase (glutamine-hydrolysing) (CBPS), EC 6.3.5.5
   2 ATP + L-Glutamine + H2O + Bicarbonate → 2 ADP + Carbamoyl phosphate + L-Glutamate + 2 H+ + Phosphate  (cytosol)
   Genes: CLOINNGCF_022693475_19470 or (CLOINNGCF_022693475_19170 and CLOINNGCF_022693475_19175)

17. L hydroxyproline reductase  NADP (HPROb), EC 1.5.1.12, 1.5.1.2
   L 1 Pyrroline 3 hydroxy 5 carboxylate + 2 H+ + Nicotinamide adenine dinucleotide phosphate - reduced ⇌ Trans 4 Hydroxy L proline + Nicotinamide adenine dinucleotide phosphate  (cytosol)
   Genes: CLOINNGCF_022693475_20045

18. Trans-4-Hydroxy-L-proline:NAD+ 5-oxidoreductase Arginine and proline metabolism EC:1.5.1.2 (HPROx), EC 1.5.1.12
   Trans 4 Hydroxy L proline + Nicotinamide adenine dinucleotide ⇌ L 1 Pyrroline 3 hydroxy 5 carboxylate + 2 H+ + Nicotinamide adenine dinucleotide - reduced  (cytosol)
   Genes: CLOINNGCF_022693475_20045